EMBL GEMs Lactobacillus intestinalis DSM 6629: Alanine and Aspartate Metabolism
Organism: Lactobacillus intestinalis DSM 6629
5 reactions and 5 genes.
The model file names no subsystems; reactions are grouped by the subsystem or pathway that their identifiers have in BiGG, VMH, KEGG or MetaCyc, so a group may be only a fragment of its pathway.

reaction | equation | compartment | EC | gene rule | PMID
Alanine racemase | L-Alanine <-> D-Alanine | cytosol | 5.1.1.1 | alr | -
L-alanine transaminase | 2-Oxoglutarate + L-Alanine <-> L-Glutamate + Pyruvate | cytosol | 2.6.1.2 | KBW87_RS03840 | -
L-asparaginase | L-Asparagine + H2O -> L-Aspartate + Ammonium | cytosol | 3.5.1.38 | KBW87_RS05290 | -
Asparagine synthase (glutamine-hydrolysing) | L-Aspartate + ATP + L-Glutamine + H2O -> AMP + L-Asparagine + L-Glutamate + H+ + Diphosphate | cytosol | 6.3.5.4 | asnB | -
Asparagine synthetase | L-Aspartate + ATP + Ammonium -> AMP + L-Asparagine + H+ + Diphosphate | cytosol | 6.3.1.1 | asnA | -